AGORA2 Enterococcus faecium 7330446 2, a genome-scale metabolic model of Enterococcus faecium 7330446 2: subsystems with one or two reactions

Benzoate degradation
- 2-Hydroxymuconate <-> 4-Oxalocrotonate in the cytosol. 4-oxalocrotonate tautomerase (EC 5.3.2.6), encoded by SE7_RS14475.
- 2-Carboxy-2,5-dihydro-5-oxofuran-2-acetate + H+ -> 5-Oxo-4,5-dihydrofuran-2-acetate + CO2 in the cytosol. 4-carboxymuconolactone decarboxylase (EC 4.1.1.44), encoded by SE7_RS04540.

Butanoate metabolism
- (S)-2-Acetolactate + H+ -> (R)-Acetoin + CO2 in the cytosol. acetolactate decarboxylase (EC 4.1.1.5), encoded by SE7_RS07890.
- (R)-Acetoin + CoA + NAD+ <-> Acetaldehyde + Acetyl-CoA + H+ + NADH in the cytosol. acetoin dehydrogenase complex (EC 2.3.1.190), no gene assigned.

Fatty acid oxidation
- acyl carrier protein + Acetyl-CoA <-> Acetyl-ACP + CoA in the cytosol. Acetyl Coenzyme A Acp Transacylase (EC 2.3.1.38), encoded by SE7_RS14365 and SE7_RS14385.
- acyl carrier protein + Malonyl-CoA <-> CoA + Malonyl-[acyl-carrier protein] in the cytosol. Malonyl Coenzyme A-Acp Transacylase (EC 2.3.1.85), encoded by SE7_RS10755 or SE7_RS14375.

Phosphonate and phosphinate metabolism
- (2-Aminoethyl)phosphonate + Pyruvate -> L-alanine + Phosphonoacetaldehyde in the cytosol. 2 aminoethylphosphonate pyruvate transaminase (EC 2.6.1.37), encoded by SE7_RS04715.

Biotin metabolism
- Holocarboxylase (biotin covalent bound to Lys residue of apoC) + ATP + Bicarbonate -> ADP + Carboxybiotin-carboxyl-carrier protein + H+ + phosphate in the cytosol. biotin-carboxyl-carrier-protein:carbon-dioxide ligase (ADP-forming), encoded by SE7_RS03795 and unknown gene and SE7_RS14400 and SE7_RS14390.

Heme synthesis
- Coproporphyrinogen III + 2 H+ + O2 -> 2 CO2 + 2 H2O + Protoporphyrinogen IX in the cytosol. Coproporphyrinogen Oxidase (O2 Required) (EC 1.3.3.3), encoded by SE7_RS04885.

Nucleotide sugar metabolism
- dTTP + D-Glucose 1-phosphate + H+ -> dTDP-glucose(2-) + Diphosphate in the cytosol. Glucose-1-Phosphate Thymidylyltransferase (EC 2.7.7.24), encoded by SE7_RS14080.
- dTDP-glucose(2-) -> dTDP-4-dehydro-6-deoxy-alpha-D-glucose(2-) + H2O in the cytosol. DTDPglucose 4, 6-Dehydratase (EC 4.2.1.46), encoded by SE7_RS14150 or SE7_RS14090.

Urea cycle
- L-Glutamate 5-semialdehyde -> 1-Pyrroline-5-carboxylate + H2O + H+ in the cytosol. L-Glutamate 5-Semialdehyde Dehydratase (Spontaneous), no gene assigned.
- Carbamoyl phosphate + Ornithine <-> L-citrulline + H+ + phosphate in the cytosol. ornithine carbamoyltransferase (EC 2.1.3.3), encoded by 1157420.3.1144_21.peg.

Heparan sulfate degradation
- H2O + Lactulose -> D-Fructose + D-Galactose in the cytosol. B-galactosidase (Lactulose), encoded by 1157420.3.1236_13.peg or 1157420.3.1237_14.peg.

tRNA Charging
- ATP + L-glutamate + tRNA (Glu) -> AMP + L-Glutamyl-tRNA(Glu) + Diphosphate in the cytosol. Glutamyl-tRNA synthetase (EC 6.1.1.17), encoded by SE7_RS04100.

Miscellaneous
- CO2 + H2O <-> H+ + Bicarbonate in the cytosol. Carboxylic Acid Dissociation (EC 4.2.1.1), no gene assigned.

Selenoamino acid metabolism
- H2O + selenomethionine <-> 2-Oxobutanoate + Methaneselenol + Ammonium in the cytosol. Cystathionine Gamma-Lyase (EC 4.4.1.1), encoded by 1157420.3.2305.peg.

Biosynthesis of siderophore group nonribosomal peptides
- H2O + Isochorismate -> 2,3-Dihydro-2,3-dihydroxybenzoate + Pyruvate in the cytosol. isochorismatase (EC 3.3.2.1), encoded by SE7_RS05570 or SE7_RS09995.

Others
- Malonate + H+ -> Acetate + CO2 in the cytosol. Malonate decarboxylase (EC 4.1.1.89), encoded by SE7_RS10745 and unknown gene and SE7_RS10735 and SE7_RS10740 and SE7_RS10750 and unknown genes.
- H2O + Peptide-L-methionine + Oxidized thioredoxin <-> Peptide-L-methionine (R)-S-oxide + Reduced thioredoxin in the cytosol. Peptide-methionine thioredoxin-disulfide S-oxidoreductase, encoded by SE7_RS12610.

Aminophosphonate metabolism
- H2O + Phosphonoacetaldehyde -> Acetaldehyde + phosphate in the cytosol. phosphonoacetaldehyde hydrolase (EC 3.11.1.1), encoded by SE7_RS04710.

Oxidative phosphorylation
- H2O + Diphosphate -> H+ + 2 phosphate in the cytosol. Inorganic Diphosphatase (EC 3.6.1.1), encoded by SE7_RS07250.

Lipoate metabolism
- ATP + Lipoate <-> lipoyl-AMP(1-) + Diphosphate in the cytosol. RE1944 (EC 2.3.1.65), encoded by SE7_RS13450.

ROS detoxification
- 2 H+ + 2 superoxide -> Hydrogen peroxide + O2 in the cytosol. Superoxide Dismutase (EC 1.15.1.1), encoded by SE7_RS14245.
- Hydrogen peroxide + Reduced thioredoxin -> 2 H2O + Oxidized thioredoxin in the cytosol. hydrogen peroxide reductase (thioredoxin) (EC 1.11.1.7), encoded by SE7_RS09010.

Lipopolysaccharide biosynthesis
- dTDP-4-dehydro-6-deoxy-L-mannose(2-) + H+ + NADPH <-> dTDP-L-rhamnose + NADP+ in the cytosol. dTDP-4-dehydrorhamnose reductase, reversible (EC 1.1.1.133), encoded by SE7_RS14095.

Sulfur metabolism
- H+ + NADPH + Oxidized thioredoxin <-> NADP+ + Reduced thioredoxin in the cytosol. Thioredoxin reductase (EC 1.8.1.9), encoded by SE7_RS15915 or SE7_RS08470.

Glyoxylate and dicarboxylate metabolism
- 2-Hydroxy-3-oxopropanoate + H+ + NADH -> D-glycerate + NAD+ in the cytosol. tartronate semialdehyde reductase irreversible, encoded by SE7_RS14345.
- 2-Hydroxy-3-oxopropanoate + H+ + NADPH <-> D-glycerate + NADP+ in the cytosol. tartronate semialdehyde reductase, NADP (EC 1.1.1.60), encoded by SE7_RS14345.

Unassigned
- ATP + D-glycerate -> 3-Phospho-D-glycerate + ADP + H+ in the cytosol. ATP:(R)-Glycerate 3-Phosphotransferase Ec:2.7.1.31, encoded by SE7_RS03870 or SE7_RS09415 or SE7_RS05220.